glycerol-3-phosphate to cytochrome bo oxidase electron transfer in an organism or community that the file does not name
Subsystem of YL27 (AGStecher/OMM12-Resource), a genome-scale metabolic model of an organism or community that the file does not name. It holds 7 reactions and 3 genes.

1. glycerol-3-phosphate dehydrogenase (menaquinone 7) (rxn05739_c0), EC 1.1.5.3
   Glycerol-3-phosphate + Menaquinone 7 → Glycerone-phosphate + mql7  (cytosol)
   Genes: QQR07914_1 and QQR07915_1 and QQR07916_1

2. sn-glycerol 3-phosphate:ubiquinone-8 oxidoreductase (rxn08556_c0), EC 1.1.5.3
   Glycerol-3-phosphate + Ubiquinone-8 → Glycerone-phosphate + Ubiquinol-8  (cytosol)
   Genes: QQR07914_1 and QQR07915_1 and QQR07916_1

3. glycerol-3-phosphate dehydrogenase (menaquinone-8) (rxn08557_c0), EC 1.1.5.3
   Glycerol-3-phosphate + Menaquinone 8 → Glycerone-phosphate + Menaquinol 8  (cytosol)
   Genes: QQR07914_1 and QQR07915_1 and QQR07916_1

4. anaerobic glycerol-3-phosphate dehydrogenase (rxn08558_c0), EC 1.1.5.3
   Glycerol-3-phosphate + 2-Demethylmenaquinone 8 → Glycerone-phosphate + 2-Demethylmenaquinol 8  (cytosol)
   Genes: QQR07914_1 and QQR07915_1 and QQR07916_1

5. glycerol-3-phosphate dehydrogenase (methylmenaquinone 7) (rxn13709_c0), EC 1.1.5.3
   Glycerol-3-phosphate + methylmenaquinone 7 → Glycerone-phosphate + methymenaquinol 7  (cytosol)
   Genes: QQR07914_1 and QQR07915_1 and QQR07916_1

6. sn-glycerol 3-phosphate:ubiquinone oxidoreductase (rxn14017_c0), EC 1.1.5.3
   Glycerol-3-phosphate + Q → Glycerone-phosphate + QH2  (cytosol)
   Genes: QQR07914_1 and QQR07915_1 and QQR07916_1

7. sn-glycerol 3-phosphate:quinone oxidoreductase (rxn14229_c0), EC 1.1.5.3
   Glycerol-3-phosphate + Chinone → Glycerone-phosphate + Quinol  (cytosol)
   Genes: QQR07914_1 and QQR07915_1 and QQR07916_1

Genes: QQR07914_1, QQR07915_1, QQR07916_1